Lactobacillus paracasei subsp. paracasei Lpp46 (Tjmoutinho/Lactobacillus): Sphingolipid metabolism
Organism: Lacticaseibacillus paracasei subsp. paracasei Lpp46
4 reactions and 5 genes.
The model file names no subsystems; reactions are grouped by the subsystem or pathway that their identifiers have in BiGG, VMH, KEGG or MetaCyc, so a group may be only a fragment of its pathway.

1. beta-D-Galactosyl-1,4-beta-D-glucosylceramide galactohydrolase (rxn11567_c), EC 3.2.1.23
   H2O + LacCer <=> Galactose + Glucocerebroside  (cytosol)
   Genes: 1256222_._3_._peg_._2548

2. beta-D-Galactosyl-1,4-beta-D-glucosylceramide galactohydrolase (rxn02409_c), EC 3.2.1.23
   H2O + LacCer <=> beta D-Galactose + Glucocerebroside  (cytosol)
   Genes: 1256222_._3_._peg_._2548

3. Sphingomyelin cholinephosphohydrolase (rxn01844_c), EC 3.1.4.12
   H2O + Sphingomyelin <=> H+ + Ceramide + Phosphocholine  (cytosol)
   Genes: 1256222_._3_._peg_._985

4. Acylneuraminyl hydrolase (rxn02821_c), EC 3.2.1.18
   Neu5Ac + Cerebroside <=> H2O + GM4  (cytosol)
   Genes: 1256222_._3_._peg_._315 or 1256222_._3_._peg_._717 or 1256222_._3_._peg_._871

Genes: 1256222_._3_._peg_._2548, 1256222_._3_._peg_._985, 1256222_._3_._peg_._315, 1256222_._3_._peg_._717, 1256222_._3_._peg_._871